One subsystem of GCA_029023785.1 (dienerlab/2026_strain_course), a genome-scale metabolic model of an organism or community that the file does not name: 4 reactions and 2 genes.

1. L-Glutamine amidohydrolase, EC 3.5.1.38, 3.5.1.2
   H2O + L-Glutamine => NH3 + L-Glutamate  (cytosol)
   Genes: CP118955_1_1198 or CP118955_1_1990
   KEGG R00256; MetaNetX MNXR100030

2. L-Asparagine amidohydrolase, EC 3.5.1.38, 3.5.1.2
   H2O + L-Asparagine => NH3 + L-Aspartate  (cytosol)
   Genes: CP118955_1_1198 or CP118955_1_1990
   KEGG R00485; MetaNetX MNXR96056

3. L-Aspartate ammonia-lyase, EC 3.5.1.38, 3.5.1.2
   L-Aspartate => NH3 + Fumarate  (cytosol)
   Genes: CP118955_1_1198 or CP118955_1_1990
   KEGG R00490; MetaNetX MNXR96099

4. D-Glutamine amidohydrolase, EC 3.5.1.38, 3.5.1.2
   H2O + D-Glutamine => NH3 + D-Glutamate  (cytosol)
   Genes: CP118955_1_1198 or CP118955_1_1990
   KEGG R01579; MetaNetX MNXR107063

Subsystem: L-asparagine degradation I